Pathway: Cobalamin transport and metabolism - Variovorax sp. PAMC 28711
KEGG pathway vaa04980
Organism: Variovorax sp. PAMC 28711 (Prokaryotes > Bacteria > Betaproteobacteria > Variovorax)
The steps and any description are KEGG's general ones. This genome's genes are matched to them by orthology.
Class: Organismal Systems > Digestive system

[Interactions and regulation (reference wiring, genes placed by orthology)]
* AX767_10225 [MMAB] activates Cob(II)alamin by binding.
* Cobamide coenzyme activates AX767_01040 [MUT].
* Cobamide coenzyme binds AX767_01030 [MMAA].
* AX767_01030 [MMAA] binds AX767_01040 [MUT].

[Genes]
* AX767_10225: cobalamin adenosyltransferase [K00798; EC 2.5.1.17]
* AX767_01030: transporter [K07588; EC 3.6.5.-]
* AX767_01040: methylmalonyl-CoA mutase [K01847; EC 5.4.99.2]
* AX767_09915: 5-methyltetrahydrofolate--homocysteine methyltransferase [K00548; EC 2.1.1.13]
